One subsystem of Path2Models BMID000000141449, a genome-scale metabolic model of Thioalkalivibrio sp. (strain HL-EbGR7): 17 reactions and 23 genes.
The model assigns no subsystems; reactions are grouped by the KEGG pathway of their KEGG reaction, so a group may be only a fragment of its pathway. Arrows are two-way because the pipeline did not curate directions.

1. D-fructose-1,6-bisphosphate D-glyceraldehyde-3-phosphate-lyase (glycerone-phosphate-forming), EC 4.1.2.13
   D-fructofuranose 1,6-bisphosphate(4-) <=> D-glyceraldehyde 3-phosphate + glycerone phosphate  (intracellular)
   Genes: Tgr7_2889 or MetaCyc_GH5B_2935_MONOMER

2. D-glyceraldehyde-3-phosphate aldose-ketose-isomerase, EC 5.3.1.1
   glycerone phosphate <=> D-glyceraldehyde 3-phosphate  (intracellular)
   Genes: Tgr7_0984 or MetaCyc_GH5B_996_MONOMER

3. D-Fructose 1-phosphate D-glyceraldehyde-3-phosphate-lyase, EC 4.1.2.13
   D-glyceraldehyde + glycerone phosphate <=> D-fructofuranose 1-phosphate(2-)  (intracellular)
   Genes: Tgr7_2889 or MetaCyc_GH5B_2935_MONOMER

4. ATP:D-fructose 1-phosphotransferase, EC 2.7.1.3
   H(+) + ADP + D-fructofuranose 1-phosphate(2-) <=> beta-D-fructofuranose + ATP  (intracellular)
   Genes: Tgr7_0113

5. ATP:D-fructose 6-phosphotransferase, EC 2.7.1.1, 2.7.1.4
   H(+) + ADP + beta-D-fructofuranose 6-phosphate(2-) <=> beta-D-fructofuranose + ATP  (intracellular)
   Genes: Tgr7_0095 or Tgr7_2646

6. Protein-N(pai)-phosphohistidine:sugar N(pai)-phosphotransferase, EC 2.7.1.69
   2 H(+) + Protein histidine + D-fructofuranose 1-phosphate(2-) <=> beta-D-fructofuranose + Protein N(pi)-phospho-L-histidine  (intracellular)
   Genes: Tgr7_0113

7. L-Fuculose-1-phosphate lactaldehyde-lyase, EC 4.1.2.17
   (S)-lactaldehyde + glycerone phosphate <=> L-fuculose 1-phosphate(2-)  (intracellular)
   Genes: Tgr7_1228 or MetaCyc_GH5B_1246_MONOMER

8. ATP:D-fructose-6-phosphate 1-phosphotransferase, EC 2.7.1.11
   H(+) + D-fructofuranose 1,6-bisphosphate(4-) + ADP <=> ATP + beta-D-fructofuranose 6-phosphate(2-)  (intracellular)
   Genes: Tgr7_0282 or Tgr7_0355 or Tgr7_0281 or MetaCyc_GH5B_282_MONOMER or MetaCyc_GH5B_355_MONOMER

9. D-Fructose-1,6-bisphosphate 1-phosphohydrolase, EC 3.1.3.11
   H2O + D-fructofuranose 1,6-bisphosphate(4-) <=> beta-D-fructofuranose 6-phosphate(2-) + phosphate  (intracellular)
   Genes: Tgr7_0281 or Tgr7_0282 or Tgr7_0355 or MetaCyc_GH5B_281_MONOMER or MetaCyc_GH5B_98_MONOMER

10. diphosphate:D-fructose-6-phosphate 1-phosphotransferase, EC 2.7.1.90
   H(+) + D-fructofuranose 1,6-bisphosphate(4-) + phosphate <=> diphosphate(3-) + beta-D-fructofuranose 6-phosphate(2-)  (intracellular)
   Genes: Tgr7_0281 or Tgr7_0282 or Tgr7_0355 or MetaCyc_GH5B_282_MONOMER or MetaCyc_GH5B_355_MONOMER

11. beta-D-fructose-2,6-bisphosphate 2-phosphohydrolase, EC 3.1.3.25, 3.1.3.46
   H2O + beta-D-fructofuranose 2,6-bisphosphate(4-) <=> beta-D-fructofuranose 6-phosphate(2-) + phosphate  (intracellular)
   Genes: MetaCyc_GH5B_1958_MONOMER

12. GTP:alpha-D-mannose-1-phosphate guanylyltransferase, EC 2.7.7.13
   H(+) + GTP + alpha-D-mannose 1-phosphate(2-) <=> diphosphate(3-) + GDP-alpha-D-mannose  (intracellular)
   Genes: Tgr7_2079

13. GDP-mannose 4,6-hydro-lyase (GDP-4-dehydro-6-deoxy-D-mannose-forming), EC 4.2.1.47
   H2O + GDP-4-dehydro-6-deoxy-alpha-D-mannose(2-) <=> GDP-alpha-D-mannose  (intracellular)
   Genes: Tgr7_2093

14. GDP:D-mannose-1-phosphate guanylyltransferase, EC 2.7.7.22
   H(+) + GDP-alpha-D-mannose + phosphate <=> H(+) + GDP(2-) + alpha-D-mannose 1-phosphate(2-)  (intracellular)
   Genes: Tgr7_2079 or MetaCyc_GH5B_2111_MONOMER

15. D-mannose 6-phosphate 1,6-phosphomutase, EC 5.4.2.8
   alpha-D-mannose 1-phosphate(2-) <=> D-mannopyranose 6-phosphate(2-)  (intracellular)
   Genes: Tgr7_2109 or MetaCyc_GH5B_2141_MONOMER

16. GDP-L-fucose:NADP+ 4-oxidoreductase (3,5-epimerizing), EC 1.1.1.271
   H(+) + GDP-4-dehydro-6-deoxy-alpha-D-mannose(2-) + NADPH <=> GDP-beta-L-fucose(2-) + NADP(+)  (intracellular)
   Genes: Tgr7_2092

17. R02438
   L-rhamnofuranose <=> L-rhamnopyranose  (intracellular)

Subsystem: Fructose and mannose metabolism